Pathway: Biosynthesis of nucleotide sugars - Bacillus subtilis subsp. subtilis 168
KEGG pathway bsu01250
Organism: Bacillus subtilis subsp. subtilis 168 (Prokaryotes > Bacteria > Bacilli > Bacillus)
Class: Pathway map

UDP-MurNAc biosynthesis, Fru-6P => UDP-MurNAc (module M00995, complete in this genome)
(1) D-Fructose 6-phosphate => D-Glucosamine 6-phosphate. L-Glutamine + D-Fructose 6-phosphate <=> L-Glutamate + D-Glucosamine 6-phosphate (R00768, EC 2.6.1.16). Catalysed by glutamine---fructose-6-phosphate transaminase (isomerizing): glmS (BSU01780), ybcM (BSU01900).
(2) D-Glucosamine 6-phosphate => alpha-D-Glucosamine 1-phosphate. alpha-D-Glucosamine 1-phosphate <=> D-Glucosamine 6-phosphate (R02060, EC 5.4.2.10). Catalysed by phosphoglucosamine mutase: glmM (BSU01770).
(3) alpha-D-Glucosamine 1-phosphate => N-Acetyl-alpha-D-glucosamine 1-phosphate. Acetyl-CoA + alpha-D-Glucosamine 1-phosphate <=> CoA + N-Acetyl-alpha-D-glucosamine 1-phosphate (R05332, EC 2.3.1.157). Catalysed by bifunctional UDP-N-acetylglucosamine pyrophosphorylase / glucosamine-1-phosphate N-acetyltransferase: glmU (BSU00500).
(4) N-Acetyl-alpha-D-glucosamine 1-phosphate => UDP-N-acetyl-alpha-D-glucosamine. UTP + N-Acetyl-alpha-D-glucosamine 1-phosphate <=> Diphosphate + UDP-N-acetyl-alpha-D-glucosamine (R00416, EC 2.7.7.23). Catalysed by bifunctional UDP-N-acetylglucosamine pyrophosphorylase / glucosamine-1-phosphate N-acetyltransferase: glmU.
(5) UDP-N-acetyl-alpha-D-glucosamine => UDP-N-acetyl-3-(1-carboxyvinyl)-D-glucosamine. Phosphoenolpyruvate + UDP-N-acetyl-alpha-D-glucosamine <=> UDP-N-acetyl-3-(1-carboxyvinyl)-D-glucosamine + Orthophosphate (R00660, EC 2.5.1.7). Catalysed by UDP-N-acetylglucosamine 1-carboxyvinyltransferase: murAA (BSU36760), murAB (BSU37100).
(6) UDP-N-acetyl-3-(1-carboxyvinyl)-D-glucosamine => UDP-N-acetylmuramate. UDP-N-acetylmuramate + NAD+ <=> UDP-N-acetyl-3-(1-carboxyvinyl)-D-glucosamine + NADH + H+ (R03191, EC 1.3.1.98). Catalysed by UDP-N-acetylmuramate dehydrogenase: murB (BSU15230). Alternatively: UDP-N-acetylmuramate + NADP+ <=> UDP-N-acetyl-3-(1-carboxyvinyl)-D-glucosamine + NADPH + H+ (R03192, EC 1.3.1.98). Catalysed by UDP-N-acetylmuramate dehydrogenase: murB.

dTDP-L-Rha biosynthesis, Glc-1P => dTDP-L-Rha (module M00793, complete in this genome)
(1) D-Glucose 1-phosphate => dTDP-glucose. dTTP + D-Glucose 1-phosphate <=> Diphosphate + dTDP-glucose (R02328, EC 2.7.7.24). Catalysed by glucose-1-phosphate thymidylyltransferase: spsI (BSU37840).
(2) dTDP-glucose => dTDP-4-oxo-6-deoxy-D-glucose. dTDP-glucose <=> dTDP-4-oxo-6-deoxy-D-glucose + H2O (R06513, EC 4.2.1.46). Catalysed by dTDP-glucose 4,6-dehydratase: spsJ (BSU37830).
(3) dTDP-4-oxo-6-deoxy-D-glucose <=> dTDP-4-dehydro-beta-L-rhamnose (R06514, EC 5.1.3.13). Catalysed by dTDP-4-dehydrorhamnose 3,5-epimerase: spsL (BSU37810).
(4) dTDP-4-dehydro-beta-L-rhamnose => dTDP-L-rhamnose. dTDP-L-rhamnose + NADP+ <=> dTDP-4-dehydro-beta-L-rhamnose + NADPH + H+ (R02777, EC 1.1.1.133). Catalysed by dTDP-4-dehydrorhamnose reductase: spsK (BSU37820).

UDP-Glc biosynthesis, Glc => UDP-Glc (module M00549, complete in this genome)
(1) alpha-D-Glucose => alpha-D-Glucose 6-phosphate. ATP + alpha-D-Glucose <=> ADP + alpha-D-Glucose 6-phosphate (R01786, EC 2.7.1.2). Catalysed by glucokinase: glcK (BSU24850).
(2) alpha-D-Glucose 6-phosphate => D-Glucose 1-phosphate. D-Glucose 1-phosphate <=> alpha-D-Glucose 6-phosphate (R00959, EC 5.4.2.2). Catalysed by phosphoglucomutase: pgcA (BSU09310).
(3) D-Glucose 1-phosphate => UDP-glucose. UTP + D-Glucose 1-phosphate <=> Diphosphate + UDP-glucose (R00289, EC 2.7.7.9). Catalysed by UTP--glucose-1-phosphate uridylyltransferase: yngB (BSU18180), ytdA (BSU30850), gtaB (BSU35670).

UDP-Gal biosynthesis, Gal => UDP-Gal (module M00554, complete in this genome)
(1) alpha-D-Galactose => alpha-D-Galactose 1-phosphate. ATP + alpha-D-Galactose <=> ADP + alpha-D-Galactose 1-phosphate (R01092, EC 2.7.1.6). Catalysed by galactokinase: galK (BSU38200).
(2) alpha-D-Galactose 1-phosphate => UDP-alpha-D-galactose. UDP-glucose + alpha-D-Galactose 1-phosphate <=> D-Glucose 1-phosphate + UDP-alpha-D-galactose (R00955, EC 2.7.7.12). Catalysed by UDPglucose--hexose-1-phosphate uridylyltransferase: galT (BSU38190).

Further reactions
* D-Glucose 1-phosphate => CDP-glucose. CTP + D-Glucose 1-phosphate <=> Diphosphate + CDP-glucose (R00956, EC 2.7.7.33). Catalysed by glucose-1-phosphate cytidylyltransferase: yfnH (BSU07270).
* D-Fructose 6-phosphate <=> D-Mannose 6-phosphate. D-Mannose 6-phosphate <=> D-Fructose 6-phosphate (R00772, EC 5.3.1.8). Catalysed by mannose-6-phosphate isomerase: gmuF (BSU05870), manA (BSU12020), yvyI (BSU35790).
* UDP-glucose => UDP-glucuronate. UDP-glucose + H2O + 2 NAD+ <=> UDP-glucuronate + 2 NADH + 2 H+ (R00286, EC 1.1.1.22). Catalysed by UDPglucose 6-dehydrogenase: ytcA (BSU30860), tuaD (BSU35580), ywqF (BSU36230).
* UDP-N-acetyl-alpha-D-glucosamine <=> UDP-N-acetyl-D-mannosamine (R00420, EC 5.1.3.14). Catalysed by UDP-N-acetylglucosamine 2-epimerase (non-hydrolysing): mnaA (BSU35660).
* UDP-glucose <=> UDP-alpha-D-galactose (R00291, EC 5.1.3.2). Catalysed by UDP-glucose 4-epimerase: galE (BSU38860).
* D-Glucose 1-phosphate => ADP-glucose. ATP + D-Glucose 1-phosphate <=> Diphosphate + ADP-glucose (R00948, EC 2.7.7.27). Catalysed by glucose-1-phosphate adenylyltransferase: glgD (BSU30960), glgC (BSU30970).
* alpha-D-Glucose 6-phosphate <=> D-Fructose 6-phosphate (R13199, EC 5.3.1.9). Catalysed by glucose-6-phosphate isomerase: pgi (BSU31350).
* D-Fructose => D-Fructose 6-phosphate. ATP + D-Fructose <=> ADP + D-Fructose 6-phosphate (R00760, EC 2.7.1.4). Catalysed by fructokinase: gmuE (BSU05860), ydjE (BSU06170).

Modules complete in this genome
* UDP-Glc biosynthesis, Glc => UDP-Glc (M00549)
* UDP-Gal biosynthesis, Gal => UDP-Gal (M00554)
* dTDP-L-Rha biosynthesis, Glc-1P => dTDP-L-Rha (M00793)
* UDP-GlcNAc biosynthesis, prokaryotes, Fru-6P => UDP-GlcNAc (M00909)
* UDP-MurNAc biosynthesis, Fru-6P => UDP-MurNAc (M00995)
